A KEGG organism pathway
Organism: Roseateles sp. DAIF2 (Prokaryotes > Bacteria > Betaproteobacteria > Roseateles) (part 1 of 2)
Projected from a reference pathway through KEGG orthologs, so not all of it need apply to this organism.

[Reaction sequence 1]
1) L-Glutamate => L-Glutamyl-tRNA(Glu). tRNA(Glu) + L-Glutamate + ATP <=> L-Glutamyl-tRNA(Glu) + Diphosphate + AMP (R05578, EC 6.1.1.17). Catalysed by glutamyl-tRNA synthetase: G8A07_13245.
2) L-Glutamyl-tRNA(Glu) => (S)-4-Amino-5-oxopentanoate. L-Glutamyl-tRNA(Glu) + NADPH + H+ <=> (S)-4-Amino-5-oxopentanoate + tRNA(Glu) + NADP+ (R04109, EC 1.2.1.70). Catalysed by glutamyl-tRNA reductase: G8A07_06285.
3) (S)-4-Amino-5-oxopentanoate => 5-Aminolevulinate. 5-Aminolevulinate <=> (S)-4-Amino-5-oxopentanoate (R02272, EC 5.4.3.8). Catalysed by glutamate-1-semialdehyde 2,1-aminomutase: hemL (G8A07_06595), G8A07_23300.
4) 5-Aminolevulinate => Porphobilinogen. 2 5-Aminolevulinate <=> Porphobilinogen + 2 H2O (R00036, EC 4.2.1.24). Catalysed by porphobilinogen synthase: hemB (G8A07_24840).
5) Porphobilinogen => Hydroxymethylbilane. 4 Porphobilinogen + H2O <=> Hydroxymethylbilane + 4 Ammonia (R00084, EC 2.5.1.61). Catalysed by hydroxymethylbilane synthase: hemC (G8A07_18515).
6) Hydroxymethylbilane => Uroporphyrinogen III. Hydroxymethylbilane <=> Uroporphyrinogen III + H2O (R03165, EC 4.2.1.75). Catalysed by uroporphyrinogen III methyltransferase / synthase: G8A07_18505.
7) Uroporphyrinogen III => Coproporphyrinogen III. Uroporphyrinogen III <=> Coproporphyrinogen III + 4 CO2 (R03197, EC 4.1.1.37). Catalysed by uroporphyrinogen decarboxylase: G8A07_03150.
8) Coproporphyrinogen III => Protoporphyrinogen IX. Coproporphyrinogen III + Oxygen <=> Protoporphyrinogen IX + 2 CO2 + 2 H2O (R03220, EC 1.3.3.3). Catalysed by coproporphyrinogen III oxidase: hemF (G8A07_19075). Alternatively: Coproporphyrinogen III + 2 S-Adenosyl-L-methionine <=> Protoporphyrinogen IX + 2 CO2 + 2 L-Methionine + 2 5'-Deoxyadenosine (R06895, EC 1.3.98.3). Catalysed by oxygen-independent coproporphyrinogen III oxidase: hemN (G8A07_10450).
9) Protoporphyrinogen IX => Protoporphyrin. Protoporphyrinogen IX + 3 Acceptor <=> Protoporphyrin + 3 Reduced acceptor (R12605, EC 1.3.99.-). Catalysed by protoporphyrinogen IX oxidase: G8A07_24835.
10) Protoporphyrin => Heme. Protoporphyrin + Fe2+ <=> Heme + 2 H+ (R00310, EC 4.98.1.1). Catalysed by protoporphyrin/coproporphyrin ferrochelatase: G8A07_19275.

[Reaction sequence 2]
1) Cob(II)yrinate a,c diamide => Adenosyl cobyrinate a,c diamide. 2 ATP + 2 Cob(II)yrinate a,c diamide + [Reduced NADPH---hemoprotein reductase] <=> 2 Triphosphate + 2 Adenosyl cobyrinate a,c diamide + [Oxidized NADPH---hemoprotein reductase] (R12184, EC 2.5.1.17). Catalysed by cob(I)alamin adenosyltransferase: G8A07_00485; cob(I)alamin adenosyltransferase: cobO (G8A07_22650).
2) Adenosyl cobyrinate a,c diamide => Adenosyl cobyrinate hexaamide. Adenosyl cobyrinate a,c diamide + 4 L-Glutamine + 4 ATP + 4 H2O <=> Adenosyl cobyrinate hexaamide + 4 L-Glutamate + 4 Orthophosphate + 4 ADP (R05225, EC 6.3.5.10). Catalysed by adenosylcobyric acid synthase: G8A07_22665.
3) Adenosyl cobyrinate hexaamide => Adenosyl cobinamide. ATP + Adenosyl cobyrinate hexaamide + (R)-1-Aminopropan-2-ol <=> ADP + Orthophosphate + Adenosyl cobinamide (R07302, EC 6.3.1.10). Catalysed by adenosylcobinamide-phosphate synthase: G8A07_17580, cobD (G8A07_22655).
4) Adenosyl cobinamide => Adenosyl cobinamide phosphate. Adenosyl cobinamide + ATP <=> Adenosyl cobinamide phosphate + ADP (R05221, EC 2.7.1.156). Catalysed by adenosylcobinamide kinase / adenosylcobinamide-phosphate guanylyltransferase: cobU (G8A07_22600). Alternatively: Adenosyl cobinamide + GTP <=> Adenosyl cobinamide phosphate + GDP (R06558, EC 2.7.1.156). Catalysed by adenosylcobinamide kinase / adenosylcobinamide-phosphate guanylyltransferase: cobU.
Alternative to steps 3-4: Adenosyl cobyrinate hexaamide => Adenosyl cobinamide phosphate. Adenosyl cobyrinate hexaamide + D-1-Aminopropan-2-ol O-phosphate + ATP <=> Adenosyl cobinamide phosphate + ADP + Orthophosphate (R06529, EC 6.3.1.10). Catalysed by adenosylcobinamide-phosphate synthase: G8A07_17580, cobD.
5) Adenosyl cobinamide phosphate => Adenosine-GDP-cobinamide. Adenosyl cobinamide phosphate + GTP <=> Adenosine-GDP-cobinamide + Diphosphate (R05222, EC 2.7.7.62). Catalysed by adenosylcobinamide kinase / adenosylcobinamide-phosphate guanylyltransferase: cobU.
6) New starting compound: Dimethylbenzimidazole => N1-(5-Phospho-alpha-D-ribosyl)-5,6-dimethylbenzimidazole. Nicotinate D-ribonucleotide + Dimethylbenzimidazole <=> Nicotinate + N1-(5-Phospho-alpha-D-ribosyl)-5,6-dimethylbenzimidazole + H+ (R04148, EC 2.4.2.21). Catalysed by nicotinate-nucleotide--dimethylbenzimidazole phosphoribosyltransferase: G8A07_05955, cobT (G8A07_22670).
7) N1-(5-Phospho-alpha-D-ribosyl)-5,6-dimethylbenzimidazole => alpha-Ribazole. N1-(5-Phospho-alpha-D-ribosyl)-5,6-dimethylbenzimidazole + H2O <=> alpha-Ribazole + Orthophosphate (R04594, EC 3.1.3.73). Catalysed by alpha-ribazole phosphatase: G8A07_22695.
8) Adenosine-GDP-cobinamide + alpha-Ribazole => Cobamide coenzyme. Cobamide coenzyme + GMP <=> Adenosine-GDP-cobinamide + alpha-Ribazole (R05223, EC 2.7.8.26). Catalysed by adenosylcobinamide-GDP ribazoletransferase: G8A07_22690.

[Reaction sequence 3 (genes listed for only part of it)]
1) GTP => Formamidopyrimidine nucleoside triphosphate. GTP + H2O <=> Formamidopyrimidine nucleoside triphosphate (R00428, EC 3.5.4.16). Catalysed by GTP cyclohydrolase IA: G8A07_25295.
2) Formamidopyrimidine nucleoside triphosphate => 2,5-Diaminopyrimidine nucleoside triphosphate. Formamidopyrimidine nucleoside triphosphate + H2O <=> 2,5-Diaminopyrimidine nucleoside triphosphate + Formate (R05046, EC 3.5.4.16). Catalysed by GTP cyclohydrolase IA: G8A07_25295.
3) 2,5-Diaminopyrimidine nucleoside triphosphate <=> 2,5-Diamino-6-(5'-triphosphoryl-3',4'-trihydroxy-2'-oxopentyl)-amino-4-oxopyrimidine (R05048, EC 3.5.4.16). Catalysed by GTP cyclohydrolase IA: G8A07_25295.
4) 2,5-Diamino-6-(5'-triphosphoryl-3',4'-trihydroxy-2'-oxopentyl)-amino-4-oxopyrimidine => 7,8-Dihydroneopterin 3'-triphosphate. 7,8-Dihydroneopterin 3'-triphosphate + H2O <=> 2,5-Diamino-6-(5'-triphosphoryl-3',4'-trihydroxy-2'-oxopentyl)-amino-4-oxopyrimidine (R04639, EC 3.5.4.16). Catalysed by GTP cyclohydrolase IA: G8A07_25295.
5) 7,8-Dihydroneopterin 3'-triphosphate => Dihydroneopterin phosphate. 7,8-Dihydroneopterin 3'-triphosphate + H2O <=> Dihydroneopterin phosphate + Diphosphate (R04638, EC 3.6.1.67). Catalysed by dihydroneopterin triphosphate diphosphatase: nudB (G8A07_20565).
6) Dihydroneopterin phosphate => 7,8-Dihydroneopterin. Reaction R04621. No gene is listed for this step.
Alternative to steps 5-6: 7,8-Dihydroneopterin 3'-triphosphate => 7,8-Dihydroneopterin. 7,8-Dihydroneopterin 3'-triphosphate + 3 H2O <=> 7,8-Dihydroneopterin + 3 Orthophosphate (R04620, EC 3.1.3.1). Catalysed by alkaline phosphatase D: G8A07_03185, G8A07_03305, G8A07_18775, G8A07_26200.
7) 7,8-Dihydroneopterin => 6-(Hydroxymethyl)-7,8-dihydropterin. 7,8-Dihydroneopterin <=> Glycolaldehyde + 6-(Hydroxymethyl)-7,8-dihydropterin (R03504, EC 4.1.2.25). Catalysed by 7,8-dihydroneopterin aldolase/epimerase/oxygenase: folB (G8A07_26480).
8) 6-(Hydroxymethyl)-7,8-dihydropterin => 6-Hydroxymethyl-7,8-dihydropterin diphosphate. ATP + 6-(Hydroxymethyl)-7,8-dihydropterin <=> AMP + 6-Hydroxymethyl-7,8-dihydropterin diphosphate (R03503, EC 2.7.6.3). Catalysed by 2-amino-4-hydroxy-6-hydroxymethyldihydropteridine diphosphokinase: folK (G8A07_17635).
9) From the product of step 7: 6-(Hydroxymethyl)-7,8-dihydropterin => Dihydropteroate. 6-(Hydroxymethyl)-7,8-dihydropterin + 4-Aminobenzoate <=> Dihydropteroate + H2O (R03066, EC 2.5.1.15). Catalysed by dihydropteroate synthase: folP (G8A07_17025).
10) From the product of step 8: 6-Hydroxymethyl-7,8-dihydropterin diphosphate => Dihydropteroate. 6-Hydroxymethyl-7,8-dihydropterin diphosphate + 4-Aminobenzoate <=> Diphosphate + Dihydropteroate (R03067, EC 2.5.1.15). Catalysed by dihydropteroate synthase: folP.
11) Dihydropteroate => Dihydrofolate. ATP + Dihydropteroate + L-Glutamate <=> ADP + Orthophosphate + Dihydrofolate (R02237, EC 6.3.2.12, 6.3.2.17). Catalysed by dihydrofolate synthase / folylpolyglutamate synthase: folC (G8A07_13220).
12) Dihydrofolate <=> Tetrahydrofolate. Tetrahydrofolate + NAD+ <=> Dihydrofolate + NADH + H+ (R00936, EC 1.5.1.3). Catalysed by dihydrofolate reductase: G8A07_13920. Alternatively: Tetrahydrofolate + NADP+ <=> Dihydrofolate + NADPH + H+ (R00939, EC 1.5.1.3). Catalysed by dihydrofolate reductase: G8A07_13920.

[Reaction sequence 4]
1) Chorismate <=> 4-Hydroxybenzoate. 4-Hydroxybenzoate + Pyruvate <=> Chorismate (R01302, EC 4.1.3.40). Catalysed by chorismate lyase: G8A07_00895.
2) 4-Hydroxybenzoate + all-trans-Polyprenyl diphosphate => 4-Hydroxy-3-polyprenylbenzoate. all-trans-Polyprenyl diphosphate + 4-Hydroxybenzoate <=> 4-Hydroxy-3-polyprenylbenzoate + Diphosphate (R05000, EC 2.5.1.39). Catalysed by 4-hydroxybenzoate polyprenyltransferase: ubiA (G8A07_00935).
3) 4-Hydroxy-3-polyprenylbenzoate => 2-Polyprenylphenol. 2-Polyprenylphenol + CO2 <=> 4-Hydroxy-3-polyprenylbenzoate (R04985, EC 4.1.1.98). Catalysed by 4-hydroxy-3-polyprenylbenzoate decarboxylase: ubiD (G8A07_13610); flavin prenyltransferase: G8A07_06260.
4) 2-Polyprenylphenol => 2-Polyprenyl-6-hydroxyphenol. 2-Polyprenylphenol + Prephenate + Acceptor <=> 2-Polyprenyl-6-hydroxyphenol + Phenylpyruvate + CO2 + Reduced acceptor (R13439, EC 1.97.1.15). Catalysed by 2-(all-trans-polyprenyl)phenol 6-hydroxylase (prephenate) UbiU: G8A07_14500; 2-(all-trans-polyprenyl)phenol 6-hydroxylase (prephenate) UbiV: G8A07_14505.
5) 2-Polyprenyl-6-hydroxyphenol => 2-Polyprenyl-6-methoxyphenol. 2-Polyprenyl-6-hydroxyphenol + S-Adenosyl-L-methionine <=> 2-Polyprenyl-6-methoxyphenol + S-Adenosyl-L-homocysteine (R08769, EC 2.1.1.222). Catalysed by 2-polyprenyl-6-hydroxyphenyl methylase / 3-demethylubiquinone-9 3-methyltransferase: ubiG (G8A07_12575).
6) 2-Polyprenyl-6-methoxyphenol => 2-Methoxy-6-all-trans-polyprenyl-1,4-benzoquinol. 2-Polyprenyl-6-methoxyphenol + Prephenate + Acceptor <=> 2-Methoxy-6-all-trans-polyprenyl-1,4-benzoquinol + Phenylpyruvate + CO2 + Reduced acceptor (R13440, EC 1.97.1.15). Catalysed by 2-(all-trans-polyprenyl)phenol 6-hydroxylase (prephenate) UbiU: G8A07_14500; 2-(all-trans-polyprenyl)phenol 6-hydroxylase (prephenate) UbiV: G8A07_14505.
7) 2-Methoxy-6-all-trans-polyprenyl-1,4-benzoquinol => 5-Methoxy-2-methyl-3-(all-trans-polyprenyl)benzene-1,4-diol. S-Adenosyl-L-methionine + 2-Methoxy-6-all-trans-polyprenyl-1,4-benzoquinol <=> S-Adenosyl-L-homocysteine + 5-Methoxy-2-methyl-3-(all-trans-polyprenyl)benzene-1,4-diol (R09737, EC 2.1.1.201). Catalysed by demethylmenaquinone methyltransferase / 2-methoxy-6-polyprenyl-1,4-benzoquinol methylase: ubiE (G8A07_20780).
8) 5-Methoxy-2-methyl-3-(all-trans-polyprenyl)benzene-1,4-diol => 3-Demethylubiquinol. 5-Methoxy-2-methyl-3-(all-trans-polyprenyl)benzene-1,4-diol + Prephenate + Acceptor <=> 3-Demethylubiquinol + Phenylpyruvate + CO2 + Reduced acceptor (R13441, EC 1.97.1.15). Catalysed by 2-(all-trans-polyprenyl)phenol 6-hydroxylase (prephenate) UbiU: G8A07_14500; 2-(all-trans-polyprenyl)phenol 6-hydroxylase (prephenate) UbiV: G8A07_14505.
9) 3-Demethylubiquinol => Ubiquinol. S-Adenosyl-L-methionine + 3-Demethylubiquinol <=> S-Adenosyl-L-homocysteine + Ubiquinol (R12657, EC 2.1.1.64). Catalysed by 2-polyprenyl-6-hydroxyphenyl methylase / 3-demethylubiquinone-9 3-methyltransferase: ubiG.

[Reaction sequence 5]
1) UMP <=> UDP. ATP + UMP <=> ADP + UDP (R00158, EC 2.7.4.22). Catalysed by uridylate kinase: G8A07_19525.
2) UDP <=> UTP. ATP + UDP <=> ADP + UTP (R00156, EC 2.7.4.6). Catalysed by nucleoside-diphosphate kinase: ndk (G8A07_19645).
3) UTP => CTP. ATP + UTP + Ammonia <=> ADP + Orthophosphate + CTP (R00571, EC 6.3.4.2). Catalysed by CTP synthase: G8A07_16270. Alternatively: ATP + UTP + L-Glutamine + H2O <=> ADP + Orthophosphate + CTP + L-Glutamate (R00573, EC 6.3.4.2). Catalysed by CTP synthase: G8A07_16270.
4) CTP <=> CDP. ATP + CDP <=> ADP + CTP (R00570, EC 2.7.4.6). Catalysed by nucleoside-diphosphate kinase: ndk.

[Reaction sequence 6]
1) L-Aspartate => Iminoaspartate. L-Aspartate + Oxygen <=> Iminoaspartate + Hydrogen peroxide (R00481, EC 1.4.3.16). Catalysed by L-aspartate oxidase: nadB (G8A07_18835).
2) Iminoaspartate => Quinolinate. Quinolinate + 2 H2O + Orthophosphate <=> Iminoaspartate + Glycerone phosphate (R04292, EC 2.5.1.72). Catalysed by quinolinate synthase: nadA (G8A07_18820).
3) Quinolinate => Nicotinate D-ribonucleotide. Nicotinate D-ribonucleotide + Diphosphate + CO2 <=> Quinolinate + 5-Phospho-alpha-D-ribose 1-diphosphate (R03348, EC 2.4.2.19). Catalysed by nicotinate-nucleotide pyrophosphorylase (carboxylating): G8A07_01535.
4) Nicotinate D-ribonucleotide => Deamino-NAD+. ATP + Nicotinate D-ribonucleotide <=> Diphosphate + Deamino-NAD+ (R03005, EC 2.7.7.18). Catalysed by nicotinate-nucleotide adenylyltransferase: nadD (G8A07_19070).
5) Deamino-NAD+ => NAD+. ATP + Deamino-NAD+ + L-Glutamine + H2O <=> AMP + Diphosphate + NAD+ + L-Glutamate (R00257, EC 6.3.5.1). Catalysed by NAD+ synthase (glutamine-hydrolysing): G8A07_19925.

[Reaction sequence 7]
1) Pantothenate => D-4'-Phosphopantothenate. ATP + Pantothenate <=> ADP + D-4'-Phosphopantothenate (R03018, EC 2.7.1.33). Catalysed by type III pantothenate kinase: G8A07_24220.
2) D-4'-Phosphopantothenate => (R)-4'-Phosphopantothenoyl-L-cysteine. CTP + D-4'-Phosphopantothenate + L-Cysteine <=> CMP + Diphosphate + (R)-4'-Phosphopantothenoyl-L-cysteine (R04231, EC 6.3.2.5). Catalysed by phosphopantothenoylcysteine decarboxylase / phosphopantothenate---cysteine ligase: coaBC (G8A07_16870).
3) (R)-4'-Phosphopantothenoyl-L-cysteine => Pantetheine 4'-phosphate. (R)-4'-Phosphopantothenoyl-L-cysteine <=> Pantetheine 4'-phosphate + CO2 (R03269, EC 4.1.1.36). Catalysed by phosphopantothenoylcysteine decarboxylase / phosphopantothenate---cysteine ligase: coaBC.
4) Pantetheine 4'-phosphate => Dephospho-CoA. ATP + Pantetheine 4'-phosphate <=> Diphosphate + Dephospho-CoA (R03035, EC 2.7.7.3). Catalysed by pantetheine-phosphate adenylyltransferase: coaD (G8A07_22710).
5) Dephospho-CoA => CoA. ATP + Dephospho-CoA <=> ADP + CoA (R00130, EC 2.7.1.24). Catalysed by dephospho-CoA kinase: G8A07_06190.

[Reaction sequence 8]
1) Pimeloyl-[acyl-carrier protein] => 8-Amino-7-oxononanoate. Pimeloyl-[acyl-carrier protein] + L-Alanine <=> 8-Amino-7-oxononanoate + Acyl-carrier protein + CO2 (R10124, EC 2.3.1.47). Catalysed by 8-amino-7-oxononanoate synthase: bioF (G8A07_23930).
2) New starting compound: Pimeloyl-CoA => 8-Amino-7-oxononanoate. Pimeloyl-CoA + L-Alanine <=> 8-Amino-7-oxononanoate + CoA + CO2 (R03210, EC 2.3.1.47). Catalysed by 8-amino-7-oxononanoate synthase: bioF.
3) 8-Amino-7-oxononanoate => 7,8-Diaminononanoate. S-Adenosyl-L-methionine + 8-Amino-7-oxononanoate <=> S-Adenosyl-4-methylthio-2-oxobutanoate + 7,8-Diaminononanoate (R03231, EC 2.6.1.62). Catalysed by adenosylmethionine---8-amino-7-oxononanoate aminotransferase: G8A07_23935.
4) 7,8-Diaminononanoate => Dethiobiotin. ATP + 7,8-Diaminononanoate + CO2 <=> ADP + Orthophosphate + Dethiobiotin (R03182, EC 6.3.3.3). Catalysed by dethiobiotin synthetase: bioD (G8A07_23925).
5) Dethiobiotin => Biotin. Dethiobiotin + Sulfur donor + 2 S-Adenosyl-L-methionine + 2 e- + 2 H+ <=> Biotin + 2 L-Methionine + 2 5'-Deoxyadenosine (R01078, EC 2.8.1.6). Catalysed by biotin synthase: bioB (G8A07_23920).

[Reaction sequence 9]
1) GTP => (8S)-3',8-Cyclo-7,8-dihydroguanosine 5'-triphosphate. GTP + S-Adenosyl-L-methionine + Reduced acceptor <=> (8S)-3',8-Cyclo-7,8-dihydroguanosine 5'-triphosphate + 5'-Deoxyadenosine + L-Methionine + Acceptor (R09394, EC 4.1.99.22). Catalysed by GTP 3',8-cyclase: moaA (G8A07_18715).
2) (8S)-3',8-Cyclo-7,8-dihydroguanosine 5'-triphosphate => Precursor Z. (8S)-3',8-Cyclo-7,8-dihydroguanosine 5'-triphosphate + H2O <=> Precursor Z + Diphosphate (R11372, EC 4.6.1.17). Catalysed by cyclic pyranopterin monophosphate synthase: moaC (G8A07_26220).
3) Precursor Z => Molybdopterin. Precursor Z + 2 Thiocarboxy-[sulfur-carrier protein] <=> Molybdopterin + 2 Sulfur-carrier protein (R09395, EC 2.8.1.12). Catalysed by molybdopterin synthase catalytic subunit: G8A07_18855.
4) Molybdopterin => Adenylated molybdopterin. ATP + Molybdopterin <=> Diphosphate + Adenylated molybdopterin (R09726, EC 2.7.7.75). Catalysed by molybdopterin adenylyltransferase: mog (G8A07_16235).
5) Adenylated molybdopterin => Molybdoenzyme molybdenum cofactor. Adenylated molybdopterin + Molybdate <=> Molybdoenzyme molybdenum cofactor + AMP + H2O (R09735, EC 2.10.1.1). Catalysed by molybdopterin molybdotransferase: G8A07_17845, G8A07_18730.

[Reaction sequence 10]
1) IMP => N6-(1,2-Dicarboxyethyl)-AMP. GTP + IMP + L-Aspartate <=> GDP + Orthophosphate + N6-(1,2-Dicarboxyethyl)-AMP (R01135, EC 6.3.4.4). Catalysed by adenylosuccinate synthase: G8A07_19570.
2) N6-(1,2-Dicarboxyethyl)-AMP => AMP. N6-(1,2-Dicarboxyethyl)-AMP <=> Fumarate + AMP (R01083, EC 4.3.2.2). Catalysed by adenylosuccinate lyase: purB (G8A07_25690).
3) AMP => ADP. ATP + AMP <=> 2 ADP (R00127, EC 2.7.4.3). Catalysed by adenylate kinase: adk (G8A07_10355).
4) ADP => ATP. ATP + NDP <=> ADP + Nucleoside triphosphate (R00331, EC 2.7.4.6). Catalysed by nucleoside-diphosphate kinase: ndk.

[Reaction sequence 11]
1) Octanoyl-[acp] => [Lipoyl-carrier protein E2]-N6-octanoyl-L-lysine. Octanoyl-[acp] + Lipoyl-carrier protein E2 <=> [Lipoyl-carrier protein E2]-N6-octanoyl-L-lysine + Acyl-carrier protein (R12427, EC 2.3.1.181). Catalysed by lipoyl(octanoyl) transferase: lipB (G8A07_24780).
2) [Lipoyl-carrier protein E2]-N6-octanoyl-L-lysine => Enzyme N6-(dihydrolipoyl)lysine. [Lipoyl-carrier protein E2]-N6-octanoyl-L-lysine + [Fe-S] cluster scaffold protein carrying a [4Fe-4S]2+ cluster + 2 S-Adenosyl-L-methionine + 2 Reduced [2Fe-2S] ferredoxin + 8 H+ <=> Enzyme N6-(dihydrolipoyl)lysine + [Fe-S] cluster scaffold protein + 2 Hydrogen sulfide + 4 Fe2+ + 2 L-Methionine + 2 5'-Deoxyadenosine + 2 Oxidized [2Fe-2S] ferredoxin (R12423, EC 2.8.1.8). Catalysed by lipoyl synthase: lipA (G8A07_24775).
3) From the substrate of step 1: Octanoyl-[acp] => [Glycine cleavage system H]-N6-octanoyl-L-lysine. Octanoyl-[acp] + Glycine cleavage system H <=> [Glycine cleavage system H]-N6-octanoyl-L-lysine + Acyl-carrier protein (R12428, EC 2.3.1.181). Catalysed by lipoyl(octanoyl) transferase: lipB.
4) [Glycine cleavage system H]-N6-octanoyl-L-lysine => Dihydrolipoylprotein. [Glycine cleavage system H]-N6-octanoyl-L-lysine + [Fe-S] cluster scaffold protein carrying a [4Fe-4S]2+ cluster + 2 S-Adenosyl-L-methionine + 2 Reduced [2Fe-2S] ferredoxin + 8 H+ <=> Dihydrolipoylprotein + [Fe-S] cluster scaffold protein + 2 Hydrogen sulfide + 4 Fe2+ + 2 L-Methionine + 2 5'-Deoxyadenosine + 2 Oxidized [2Fe-2S] ferredoxin (R12424, EC 2.8.1.8). Catalysed by lipoyl synthase: lipA.

[Reaction sequence 12]
1) L-Glutamate => gamma-L-Glutamyl-L-cysteine. ATP + L-Glutamate + L-Cysteine <=> ADP + Orthophosphate + gamma-L-Glutamyl-L-cysteine (R00894, EC 6.3.2.2). Catalysed by glutamate---cysteine ligase: gshA (G8A07_02795), gshA (G8A07_26715).
2) gamma-L-Glutamyl-L-cysteine => Glutathione. ATP + gamma-L-Glutamyl-L-cysteine + Glycine <=> ADP + Orthophosphate + Glutathione (R00497, EC 6.3.2.3). Catalysed by glutathione synthase: gshB (G8A07_02880).

[Reaction sequence 13]
1) Malonyl-[acyl-carrier protein] => Malonyl-[acp] methyl ester. S-Adenosyl-L-methionine + Malonyl-[acyl-carrier protein] <=> S-Adenosyl-L-homocysteine + Malonyl-[acp] methyl ester (R09543, EC 2.1.1.197). Catalysed by malonyl-CoA O-methyltransferase: G8A07_06805.
2) Malonyl-[acp] methyl ester => 3-Ketoglutaryl-[acp] methyl ester. Malonyl-[acp] methyl ester + Malonyl-[acyl-carrier protein] <=> 3-Ketoglutaryl-[acp] methyl ester + CO2 + Acyl-carrier protein (R10115, EC 2.3.1.179, 2.3.1.41). Catalysed by 3-oxoacyl-[acyl-carrier-protein] synthase I: G8A07_15165; 3-oxoacyl-[acyl-carrier-protein] synthase II: fabF (G8A07_07305).
3) 3-Ketoglutaryl-[acp] methyl ester => 3-Hydroxyglutaryl-[acp] methyl ester. 3-Ketoglutaryl-[acp] methyl ester + NADPH + H+ <=> 3-Hydroxyglutaryl-[acp] methyl ester + NADP+ (R10116, EC 1.1.1.100). Catalysed by 3-oxoacyl-[acyl-carrier protein] reductase: G8A07_04285, fabG (G8A07_06545), fabG (G8A07_07295), G8A07_11735, G8A07_26780.
4) 3-Hydroxyglutaryl-[acp] methyl ester => Enoylglutaryl-[acp] methyl ester. 3-Hydroxyglutaryl-[acp] methyl ester <=> Enoylglutaryl-[acp] methyl ester + H2O (R10117, EC 4.2.1.59). Catalysed by 3-hydroxyacyl-[acyl-carrier-protein] dehydratase: fabZ (G8A07_19480).
5) Enoylglutaryl-[acp] methyl ester => Glutaryl-[acp] methyl ester. Enoylglutaryl-[acp] methyl ester + NADPH + H+ <=> Glutaryl-[acp] methyl ester + NADP+ (R10118, EC 1.3.1.10). Catalysed by enoyl-[acyl-carrier protein] reductase I: fabI (G8A07_16545).
6) Glutaryl-[acp] methyl ester => 3-Ketopimeloyl-[acp] methyl ester. Glutaryl-[acp] methyl ester + Malonyl-[acyl-carrier protein] <=> 3-Ketopimeloyl-[acp] methyl ester + CO2 + Acyl-carrier protein (R10119, EC 2.3.1.179, 2.3.1.41). Catalysed by 3-oxoacyl-[acyl-carrier-protein] synthase I: G8A07_15165; 3-oxoacyl-[acyl-carrier-protein] synthase II: fabF.
7) 3-Ketopimeloyl-[acp] methyl ester => 3-Hydroxypimeloyl-[acp] methyl ester. 3-Ketopimeloyl-[acp] methyl ester + NADPH + H+ <=> 3-Hydroxypimeloyl-[acp] methyl ester + NADP+ (R10120, EC 1.1.1.100). Catalysed by 3-oxoacyl-[acyl-carrier protein] reductase: G8A07_04285, fabG, G8A07_11735, G8A07_26780.
8) 3-Hydroxypimeloyl-[acp] methyl ester => Enoylpimeloyl-[acp] methyl ester. 3-Hydroxypimeloyl-[acp] methyl ester <=> Enoylpimeloyl-[acp] methyl ester + H2O (R10121, EC 4.2.1.59). Catalysed by 3-hydroxyacyl-[acyl-carrier-protein] dehydratase: fabZ.

This pathway is Biosynthesis of cofactors - Roseateles sp. DAIF2.
KEGG pathway kia01240
Class: Pathway map
